Path2Models BMID000000142495: Tyrosine metabolism
Organism: Bartonella australis (strain Aust/NH1)
3 reactions and 1 gene.
The model assigns no subsystems; reactions are grouped by the KEGG pathway of their KEGG reaction, so a group may be only a fragment of its pathway. Arrows are two-way because the pipeline did not curate directions.

1. L-tyrosine:2-oxoglutarate aminotransferase (MNXR32524_i), EC 2.6.1.1, 2.6.1.5, 2.6.1.57, 2.6.1.9
   2-oxoglutarate + L-tyrosine zwitterion <=> 3-(4-hydroxyphenyl)pyruvate + L-glutamate  (intracellular)
   Genes: BAnh1_08680

2. L-Tyrosine:oxygen oxidoreductase (deaminating) (MNXR14134_i), EC 1.4.3.2
   H(+) + H2O + dioxygen + L-tyrosine zwitterion <=> H(+) + NH4(+) + 3-(4-hydroxyphenyl)pyruvate + hydrogen peroxide  (intracellular)
   Genes: BAnh1_08680

3. L-tyrosine:pyruvate aminotransferase (MNXR18726_i), EC 2.6.1.58
   pyruvate + L-tyrosine zwitterion <=> 3-(4-hydroxyphenyl)pyruvate + L-alanine zwitterion  (intracellular)
   Genes: BAnh1_08680